One subsystem of Model Exported from COBRA Toolbox (hongzhonglu/yeast_GEM_multi_omics_analysis), a genome-scale metabolic model of Saccharomyces cerevisiae S288C: 11 reactions and 20 genes.

1. alpha 1,2-mannosyltransferase
   beta-D-mannosyldiacetylchitobiosyldiphosphodolichol + GDP-alpha-D-mannose + H+ → alpha-D-mannosyl-beta-D-mannosyldiacetylchitobiosyldiphosphodolichol + GDP  (cytoplasm)
   Genes: KTR4 or KTR3 or KRE2 or YUR1 or KTR2 or KTR5 or KTR1 or KTR6
   Note: model.S(604,171) curated (PR #222)

2. dolichyl-phosphate D-mannosyltransferase
   dolichyl phosphate + GDP-alpha-D-mannose → dolichyl D-mannosyl phosphate + GDP + H+  (cytoplasm)
   Genes: DPM1
   Note: model.S(601,318) curated (PR #222)

3. dolichyl-phosphate-mannose--protein mannosyltransferase
   dolichyl D-mannosyl phosphate → dolichyl phosphate + mannan  (cytoplasm)
   Genes: (PMT2 and PMT1) or PMT5 or PMT4 or PMT3
   Note: model.S(602,319) curated (PR #222)

4. UDP-N-acetyl-D-glucosamine:dolichyl-phosphate N-acetyl-D-glucosamine phosphotransferase
   dolichyl phosphate + UDP-N-acetyl-alpha-D-glucosamine ⇌ N-Acetyl-D-glucosaminyldiphosphodolichol + UMP  (cytoplasm)
   Genes: ALG7
   Note: added after new annotation (PR #142)

5. Alpha-1,2-mannosyltransferase ALG9 (EC 2.4.1.259) (EC 2.4.1.261) (Asparagine-linked glycosylation protein 9) (Dol-P-Man:Man(6)GlcNAc(2)-PP-Dol alpha-1,2-mannosyltransferase) (Dol-P-Man:Man(8)GlcNAc(2)-PP-Dol alpha-1,2-mannosyltransferase)
   dolichyl D-mannosyl phosphate + G10595 ⇌ dolichyl phosphate + G10596  (cytoplasm)
   Genes: ALG9
   Note: added after new annotation (PR #142) | model.S(602,3674) curated (PR #222)

6. Alpha-1,2-mannosyltransferase ALG9 (EC 2.4.1.259) (EC 2.4.1.261) (Asparagine-linked glycosylation protein 9) (Dol-P-Man:Man(6)GlcNAc(2)-PP-Dol alpha-1,2-mannosyltransferase) (Dol-P-Man:Man(8)GlcNAc(2)-PP-Dol alpha-1,2-mannosyltransferase)
   dolichyl D-mannosyl phosphate + G10597 ⇌ dolichyl phosphate + G00007  (cytoplasm)
   Genes: ALG9
   Note: added after new annotation (PR #142)

7. Dol-P-Man:Man(7)GlcNAc(2)-PP-Dol alpha-1,6-mannosyltransferase (EC 2.4.1.260) (Asparagine-linked glycosylation protein 12) (Dolichyl-P-Man:Man(7)GlcNAc(2)-PP-dolichyl-alpha-1,6-mannosyltransferase) (Extracellular mutant protein 39) (Mannosyltransferase ALG12)
   dolichyl D-mannosyl phosphate + G10596 ⇌ dolichyl phosphate + G10597  (cytoplasm)
   Genes: ALG12
   Note: added after new annotation (PR #142)

8. dolichyl beta-D-glucosyl phosphate:D-Man-alpha-(1->2)-D-Man-alpha-(1->2)-D-Man-alpha-(1->3)-[D-Man-alpha-(1->2)-D-Man-alpha-(1->3)-[D-Man-alpha-(1->2)-D-Man-alpha-(1->6)]-D-Man-alpha-(1->6)]-D-Man-beta-(1->4)-D-GlcNAc-beta-(1->4)-D-GlcNAc-diphosphodolichol alpha-1,3-glucosyltransferase
   H+ + Dolichyl beta-D-glucosyl phosphate + G00007 ⇌ dolichyl phosphate + G10598  (cytoplasm)
   Genes: ALG6
   Note: added after new annotation (PR #142) | model.S(602,3681) curated (PR #222)

9. Initiation-specific alpha-1,6-mannosyltransferase (EC 2.4.1.232) (Outer chain elongation protein 1)
   GDP-alpha-D-mannose + G10694 ⇌ H+ + GDP + G01813  (cytoplasm)
   Genes: OCH1
   Note: added after new annotation (PR #142)

10. GDP-mannose:glycolipid 1,2-alpha-D-mannosyltransferase
   2 GDP-alpha-D-mannose + G00005 ⇌ 2 H+ + 2 GDP + G10526  (cytoplasm)
   Genes: ALG11
   Note: added after new annotation (PR #142)

11. GDP-mannose:glycolipid 1,2-alpha-D-mannosyltransferase
   2 GDP-alpha-D-mannose + G10526 ⇌ 2 H+ + 2 GDP + G00006  (cytoplasm)
   Genes: ALG11
   Note: added after new annotation (PR #142)

Genes: KTR4, KTR3, KRE2, YUR1, KTR2, KTR5, KTR1, KTR6, DPM1, PMT2, PMT1, PMT5, PMT4, PMT3, ALG7, OCH1, ALG11, ALG9, ALG12, ALG6

Subsystem: N-glycan biosynthesis